# Sulfur cycle - Thermosulfidibacter takaii
KEGG pathway ttk01320
Organism: Thermosulfidibacter takaii (Prokaryotes > Bacteria > Thermosulfidibacterota > Thermosulfidibacter)
The steps and any description are KEGG's general ones. This genome's genes are matched to them by orthology.
Class: Pathway map

Sulfur is one of the six most common chemical elements CHNOPS that constitute living organisms. This map shows a biogeochemical cycle of sulfur compounds and how different microorganisms are responsible for chemical transformations under different environments including atmospheric, hydrospheric and lithospheric environments. Details of chemical reactions and responsible enzymes are shown in map00920 for Sulfur metabolism. Here chemical transformations are represented by KEGG modules, including sulfur reduction from elemental sulfur to hydrogen sulfide by sulfur-reducing bacteria and archaea, sulfide oxidation from hydrogen sulfide to elemental sulfur by sulfur-oxidizing phototrophs, sulfur oxidataion from thiosulfate to sulfate by sulfur-oxidizing chemotrophs, dissimilatory sulfate reduction by sulfate-reducing bacteria and archaea, and assimilatory sulfate reduction by both prokaryotes and eukaryotes excluding animals.

Reactions
- Sulfate => Adenylyl sulfate. ATP + Sulfate <=> Diphosphate + Adenylyl sulfate (R00529, EC 2.7.7.4). Catalysed by sulfate adenylyltransferase subunit 1: cysN (TST_0264); sulfate adenylyltransferase subunit 2: cysD (TST_0265).
- Adenylyl sulfate => 3'-Phosphoadenylyl sulfate. ATP + Adenylyl sulfate <=> ADP + 3'-Phosphoadenylyl sulfate (R00509, EC 2.7.1.25). Catalysed by adenylylsulfate kinase: cysC (TST_0263), TST_0266.
- Hydrogen sulfide => L-Cysteine. O-Acetyl-L-serine + Hydrogen sulfide <=> L-Cysteine + Acetate (R00897, EC 2.5.1.47). Catalysed by cysteine synthase: cysK (TST_1599).

Modules complete in this genome
- Cysteine biosynthesis, serine => cysteine (M00021)
